Reactions with no subsystem in Limosilactobacillus oris F0423 (part 1 of 2)
Subsystem of Lactobacillus oris F0423 (Tjmoutinho/Lactobacillus), a genome-scale metabolic model of Limosilactobacillus oris F0423. It holds 319 reactions and 207 genes.

1. N-Acyl-L-aspartate amidohydrolase (rxn00390_c), EC 3.5.1.15
   H2O + N-Acyl-L-aspartate ⇌ L-Aspartate + Carboxylic acid  (cytosol)
   Genes: 944562_._4_._peg_._1594 or 944562_._4_._peg_._1940

2. aminopeptidase (rxn12637_c), EC 3.4.13.18
   H2O + gly-asp-L ⇌ Glycine + L-Aspartate  (cytosol)
   Genes: 944562_._4_._peg_._1506 or (944562_._4_._peg_._1102 or 944562_._4_._peg_._1418)

3. Gly-Phe aminopeptidase (rxn12846_c), EC 3.4.11.2
   H2O + Gly-Phe ⇌ Glycine + L-Phenylalanine  (cytosol)
   Genes: 944562_._4_._peg_._1506 or (944562_._4_._peg_._1102 or 944562_._4_._peg_._1418)

4. aminopeptidase (rxn12641_c), EC 3.4.13.18
   H2O + L-alanylglycine ⇌ Glycine + L-Alanine  (cytosol)
   Genes: 944562_._4_._peg_._1506 or (944562_._4_._peg_._1102 or 944562_._4_._peg_._1418)

5. Gly-Try aminopeptidase (rxn12847_c), EC 3.4.11.2
   H2O + Gly-Tyr ⇌ Glycine + L-Tyrosine  (cytosol)
   Genes: 944562_._4_._peg_._1506 or (944562_._4_._peg_._1102 or 944562_._4_._peg_._1418)

6. aminopeptidase (rxn12646_c), EC 3.4.13.18
   H2O + Gly-Gln ⇌ Glycine + L-Glutamine  (cytosol)
   Genes: 944562_._4_._peg_._1506 or (944562_._4_._peg_._1102 or 944562_._4_._peg_._1418)

7. Gly-Cys aminopeptidase (rxn12844_c), EC 3.4.11.2
   H2O + Gly-Cys ⇌ Glycine + L-Cysteine  (cytosol)
   Genes: 944562_._4_._peg_._1506 or (944562_._4_._peg_._1102 or 944562_._4_._peg_._1418)

8. methionyl aminopeptidase (rxn12634_c)
   H2O + gly-glu-L ⇌ L-Glutamate + Glycine  (cytosol)
   Genes: 944562_._4_._peg_._1506 or (944562_._4_._peg_._1102 or 944562_._4_._peg_._1418)

9. 10-Formyltetrahydrofolate:L-glutamate ligase (ADP-forming) (rxn01210_c), EC 6.3.2.12, 6.3.2.17
   ATP + L-Glutamate + 10-Formyltetrahydrofolate → ADP + Phosphate + H+ + 10-Formyl-THF-L-glutamate  (cytosol)
   Genes: 944562_._4_._peg_._287 and 944562_._4_._peg_._287

10. methionyl aminopeptidase (rxn12640_c)
   H2O + ala-L-glu-L ⇌ L-Glutamate + L-Alanine  (cytosol)
   Genes: 944562_._4_._peg_._1506 or (944562_._4_._peg_._1102 or 944562_._4_._peg_._1418)

11. 4-Hydroxy-L-glutamate:2-oxoglutarate aminotransferase (rxn02339_c), EC 2.6.1.23
   2-Oxoglutarate + 4-Hydroxy-L-glutamate ⇌ L-Glutamate + 4-Hydroxy-2-oxoglutarate  (cytosol)
   Genes: 944562_._4_._peg_._1177

12. ATP:L-glutamate 1-phosphotransferase (rxn00181_c), EC 2.7.2.13
   ATP + L-Glutamate + H+ ⇌ ADP + L-Glutamyl 1-phosphate  (cytosol)
   Genes: 944562_._4_._peg_._1810

13. GramPositiveBiomass auto biomass (bio1)
   41.2914 ATP + 0.00793966 NAD + 0.00793966 NADP + 0.00793966 CoA + 0.00793966 FAD + 0.00793966 Pyridoxal phosphate + 0.00793966 S-Adenosyl-L-methionine + 0.261005 L-Glutamate + 0.00793966 Heme + 0.00793966 Mn2+ + 0.409331 Glycine + 0.00793966 Zn2+ + 0.267561 L-Alanine + 0.0424026 GTP + 0.323695 L-Lysine + 0.148326 L-Aspartate + 0.00793966 GSH + 0.00793966 Sulfate + 0.193398 L-Arginine + 0.0261242 CTP + 0.261005 L-Glutamine + 0.216753 L-Serine + 0.00793966 TPP + 0.00793966 Cu2+ + 0.113498 L-Methionine + 0.0282247 UTP + 0.00793966 Ca2+ + 0.0544956 L-Tryptophan + 0.176189 L-Phenylalanine + 41.257 H+ + 0.11104 L-Tyrosine + 0.056954 L-Cysteine + 0.00793966 Tetrahydrofolate + 0.00793966 Cl- + 0.34746 L-Leucine + 0.0135093 dATP + 0.00793966 Putrescine + 0.0819482 L-Histidine + 0.161028 L-Proline + 0.148326 L-Asparagine + 0.00793966 Co2+ + 0.307716 L-Valine + 0.186842 L-Threonine + 0.00793966 Calomide + 0.00793966 10-Formyltetrahydrofolate + 0.00793966 K+ + 0.00793966 Riboflavin + 0.0133642 dGTP + 0.00793966 Mg + 0.00793966 Spermidine + 0.270429 L-Isoleucine + 0.00793966 5-Methyltetrahydrofolate + 0.0133642 dCTP + 0.0135093 TTP + 0.00793966 Siroheme + 0.00180606 Bactoprenyl diphosphate + 0.00793966 Fe2+ + 0.00793966 fe3 + 0.00180606 tcam + 0.00793966 ACP + 0.00793966 2-Demethylmenaquinone 8 + 0.00793966 Menaquinone 8 + 0.00858713 phosphatidylethanolamine dioctadecanoyl + 0.00858713 Phosphatidylglycerol dioctadecanoyl + 0.00793966 Ubiquinone-8 + 0.00180606 Peptidoglycan polymer (n subunits) + 0.00180606 glycerol teichoic acid (n=45), linked, unsubstituted + 0.00180606 glycerol teichoic acid (n=45), linked, D-ala substituted + 0.00180606 glycerol teichoic acid (n=45), linked, glucose substituted + 0.00858713 Diisoheptadecanoylphosphatidylethanolamine + 0.00858713 Dianteisoheptadecanoylphosphatidylethanolamine + 0.00858713 Diisoheptadecanoylphosphatidylglycerol + 0.00858713 Dianteisoheptadecanoylphosphatidylglycerol + 0.00180606 Stearoyllipoteichoic acid (n=24), linked, unsubstituted + 0.00180606 Isoheptadecanoyllipoteichoic acid (n=24), linked, unsubstituted + 0.00180606 Anteisoheptadecanoyllipoteichoic acid (n=24), linked, unsubstituted + 0.00180606 Stearoyllipoteichoic acid (n=24), linked, glucose substituted + 0.00180606 Isoheptadecanoyllipoteichoic acid (n=24), linked, glucose substituted + 0.00180606 Anteisoheptadecanoyllipoteichoic acid (n=24), linked, glucose substituted + 0.00180606 Stearoyllipoteichoic acid (n=24), linked, N-acetyl-D-glucosamine + 0.00180606 Isoheptadecanoyllipoteichoic acid (n=24), linked, N-acetyl-D-glucosamine + 0.00180606 Anteisoheptadecanoyllipoteichoic acid (n=24), linked, N-acetyl-D-glucosamine + 0.00180606 Stearoyllipoteichoic acid (n=24), linked, D-alanine substituted + 0.00180606 Isoheptadecanoyllipoteichoic acid (n=24), linked, D-alanine substituted + 0.00180606 Anteisoheptadecanoyllipoteichoic acid (n=24), linked, D-alanine substituted + 0.00858713 Stearoylcardiolipin (B. subtilis) + 0.00858713 Isoheptadecanoylcardiolipin (B. subtilis) + 0.00858713 Anteisoheptadecanoylcardiolipin (B. subtilis) + Protein biosynthesis + DNA replication + RNA transcription → 45.354 H2O + 41.257 ADP + 41.2491 Phosphate + 0.184893 PPi + 0.00793966 Dimethylbenzimidazole + 0.00793966 Cobinamide + Biomass + 0.00793966 apo-ACP + 0.00722423 Peptidoglycan polymer (n-1 subunits)  (cytosol)

14. Peptidoglycan subunit synthesis (rxn10199_c)
   Undecaprenyl-diphospho-N-acetylmuramoyl--N-acetylglucosamine-L-ala-D-glu-meso-2-6-diaminopimeloyl-D-ala-D-ala + Peptidoglycan polymer (n-1 subunits) ⇌ Bactoprenyl diphosphate + Peptidoglycan polymer (n subunits)  (cytosol)
   Genes: 944562_._4_._peg_._1641 or 944562_._4_._peg_._187

15. Teichoic acid (unsubstituted) export (rxn10194_c), EC 3.6.3.40
   Prenol-45n teichoic acid + Peptidoglycan polymer (n-1 subunits) → H+ + Undecaprenylphosphate + glycerol teichoic acid (n=45), linked, unsubstituted  (cytosol)

16. Teichoic acid (glucose substituted) export (rxn10195_c), EC 3.6.3.40
   Prenol-45n teichoic acid-glucose substituted + Peptidoglycan polymer (n-1 subunits) → H+ + Undecaprenylphosphate + glycerol teichoic acid (n=45), linked, glucose substituted  (cytosol)

17. Teichoic acid (D-alanine substituted) export (rxn10196_c), EC 3.6.3.40
   Prenol-45n teichoic acid-alanine substituted + Peptidoglycan polymer (n-1 subunits) → H+ + Undecaprenylphosphate + glycerol teichoic acid (n=45), linked, D-ala substituted  (cytosol)

18. methionyl aminopeptidase (rxn12644_c)
   H2O + ala-L-Thr-L ⇌ L-Alanine + L-Threonine  (cytosol)
   Genes: 944562_._4_._peg_._1506 or (944562_._4_._peg_._1102 or 944562_._4_._peg_._1418)

19. aminopeptidase (rxn12639_c), EC 3.4.13.18
   H2O + Ala-Gln ⇌ L-Alanine + L-Glutamine  (cytosol)
   Genes: 944562_._4_._peg_._1506 or (944562_._4_._peg_._1102 or 944562_._4_._peg_._1418)

20. aminopeptidase (rxn12633_c), EC 3.4.13.18
   H2O + ala-L-asp-L ⇌ L-Alanine + L-Aspartate  (cytosol)
   Genes: 944562_._4_._peg_._1506 or (944562_._4_._peg_._1102 or 944562_._4_._peg_._1418)

21. aminopeptidase (rxn12642_c), EC 3.4.13.18
   H2O + Ala-His ⇌ L-Alanine + L-Histidine  (cytosol)
   Genes: 944562_._4_._peg_._1506 or (944562_._4_._peg_._1102 or 944562_._4_._peg_._1418)

22. methionyl aminopeptidase (rxn12636_c)
   H2O + H+ + met-L-ala-L ⇌ L-Alanine + L-Methionine  (cytosol)
   Genes: 944562_._4_._peg_._1506 or (944562_._4_._peg_._1102 or 944562_._4_._peg_._1418)

23. aminopeptidase (rxn12635_c), EC 3.4.13.18
   H2O + Gly-Met ⇌ Glycine + L-Methionine  (cytosol)
   Genes: 944562_._4_._peg_._1506 or (944562_._4_._peg_._1102 or 944562_._4_._peg_._1418)

24. Gly-Leu aminopeptidase (rxn12845_c), EC 3.4.11.2
   H2O + Gly-Leu ⇌ Glycine + L-Leucine  (cytosol)
   Genes: 944562_._4_._peg_._1506 or (944562_._4_._peg_._1102 or 944562_._4_._peg_._1418)

25. methionyl aminopeptidase (rxn12645_c)
   H2O + gly-asn-L ⇌ Glycine + L-Asparagine  (cytosol)
   Genes: 944562_._4_._peg_._1506 or (944562_._4_._peg_._1102 or 944562_._4_._peg_._1418)

26. thiazole phosphate synthesis (rxn09310_c)
   ATP + L-Tyrosine + L-Cysteine + 1-deoxy-D-xylulose5-phosphate → H2O + CO2 + PPi + AMP + L-Alanine + 2 H+ + 4-Methyl-5--2-phosphoethyl-thiazole + 4-Hydroxy-benzylalcohol  (cytosol)
   Genes: 944562_._4_._peg_._382 or 944562_._4_._peg_._533

27. O-Acylcarnitine acylhydrolase (rxn06062_c), EC 3.1.1.28
   H2O + O-Acylcarnitine ⇌ Carboxylic acid + H+ + Carnitine  (cytosol)
   Genes: 944562_._4_._peg_._506

28. rxn07056 (rxn07056_c), EC 3.5.1.1, 3.5.1.12, 3.5.1.19
   H2O + Amide ⇌ NH3 + Carboxylic acid  (cytosol)
   Genes: 944562_._4_._peg_._1571 or 944562_._4_._peg_._712

29. [Acyl-carrier-protein] acetyltransferase (rxn05457_c)
   CoA + Myristoyl-ACP ⇌ Myristoyl-CoA + ACP  (cytosol)
   Genes: 944562_._4_._peg_._1609

30. stearyl-ACP:[acyl-carrier-protein] transferase (rxn05459_c), EC 2.3.1.3
   CoA + H+ + Octodecanoyl-ACP ⇌ strcoa + ACP  (cytosol)
   Genes: 944562_._4_._peg_._1609

31. 13-methyl-tetra-decanoyl-ACP:[acyl-carrier-protein] transferase (rxn05453_c), EC 2.3.1.0
   CoA + 2 H+ + 13-methyl-tetra-decanoyl-ACP ⇌ fa3coa + ACP  (cytosol)
   Genes: 944562_._4_._peg_._1609

32. 2-methylbutanoyl-CoA:[acyl-carrier-protein] transferase (rxn05358_c), EC 2.3.1.0
   2-Methylbutyryl-CoA + ACP ⇌ CoA + H+ + 2-methylbutyryl-ACP  (cytosol)
   Genes: 944562_._4_._peg_._1609

33. 4-methyl-3-oxo-hexanoyl-ACP:malonyl-[acyl-carrier-protein] C-acyltransferase (decarboxylating) (rxn05359_c), EC 2.3.1.0
   Malonyl-acyl-carrierprotein- + 2-methylbutyryl-ACP → CO2 + ACP + 4-methyl-3-oxo-hexanoyl-ACP  (cytosol)
   Genes: 944562_._4_._peg_._1607 and 944562_._4_._peg_._1611

34. 2-methylpropionyl-CoA:[acyl-carrier-protein] transferase (rxn05408_c), EC 2.3.1.0
   Isobutyryl-CoA + ACP ⇌ CoA + H+ + isobutyryl-ACP  (cytosol)
   Genes: 944562_._4_._peg_._1609

35. 2-methylpropionyl-ACP:malonyl-[acyl-carrier-protein] C-acyltransferase (decarboxylating) (rxn05409_c), EC 2.3.1.0
   Malonyl-acyl-carrierprotein- + isobutyryl-ACP → CO2 + ACP + 4-methyl-3-oxo-pentanoyl-ACP  (cytosol)
   Genes: 944562_._4_._peg_._1607 and 944562_._4_._peg_._1611

36. 14-methyl-hexa-decanoyl-ACP:[acyl-carrier-protein] transferase (rxn05452_c), EC 2.3.1.0
   CoA + 2 H+ + 14-methyl-hexa-decanoyl-ACP ⇌ fa12coa + ACP  (cytosol)
   Genes: 944562_._4_._peg_._1609

37. anteisoheptadecanoyl-glycerol-3-phosphate O-acyltransferase (rxn10206_c), EC 2.3.1.15
   Glycerol-3-phosphate + fa12coa → CoA + 1-anteisoheptadecanoyl-sn-glycerol 3-phosphate  (cytosol)

38. anteisoheptadecanoyl-1-acylglycerol-3-phosphate O-acyltransferase (rxn10215_c), EC 2.3.1.51
   fa12coa + 1-anteisoheptadecanoyl-sn-glycerol 3-phosphate → CoA + H+ + 1,2-dianteisoheptadecanoyl-sn-glycerol 3-phosphate  (cytosol)

39. anteisoheptadecanoyl-Diacylglycerol kinase (rxn10254_c), EC 2.7.1.107
   ATP + 1,2-Dianteisoheptadecanoyl-sn-glycerol ⇌ ADP + 1,2-dianteisoheptadecanoyl-sn-glycerol 3-phosphate  (cytosol)
   Genes: 944562_._4_._peg_._718

40. anteisoheptadecanoyl-phosphatidate cytidylyltransferase (rxn10221_c), EC 2.7.7.41
   CTP + 1,2-dianteisoheptadecanoyl-sn-glycerol 3-phosphate ⇌ PPi + H+ + CDP-1,2-dianteisoheptadecanoylglycerol  (cytosol)
   Genes: 944562_._4_._peg_._650

41. anteisoheptadecanoyl-CDPdiacylglycerol:sn-glycerol-3-phosphate 3-phosphatidyltransferase (rxn10260_c), EC 2.7.8.5
   Glycerol-3-phosphate + CDP-1,2-dianteisoheptadecanoylglycerol ⇌ CMP + Dianteisoheptadecanoylphosphatidylglycerophosphate  (cytosol)
   Genes: 944562_._4_._peg_._276

42. anteisoheptadecanoyl-Phosphatidylglycerophosphate phosphohydrolase (rxn10266_c), EC 3.1.3.27
   H2O + Dianteisoheptadecanoylphosphatidylglycerophosphate → Phosphate + H+ + Dianteisoheptadecanoylphosphatidylglycerol  (cytosol)

43. anteisoheptadecanoyl-cardiolipin synthase (rxn10338_c)
   2 Dianteisoheptadecanoylphosphatidylglycerol → Glycerol + Anteisoheptadecanoylcardiolipin (B. subtilis)  (cytosol)

44. Glycerophosphodiester phosphodiesterase (Glycerophosphoglycerol) (rxn08669_c), EC 3.1.4.46
   H2O + Glycerophosphoglycerol ⇌ H+ + Glycerol-3-phosphate + Glycerol  (cytosol)
   Genes: 944562_._4_._peg_._1358

45. isopentadecanoyl-CDPdiacylglycerol:sn-glycerol-3-phosphate 3-phosphatidyltransferase (rxn10262_c), EC 2.7.8.5
   Glycerol-3-phosphate + CDP-1,2-diisopentadecanoylglycerol ⇌ CMP + Diisopentadecanoylphosphatidylglycerophosphate  (cytosol)
   Genes: 944562_._4_._peg_._276

46. Lysophospholipase L2 (2-acylglycerophosphotidate, n-C12:0) (rxn08817_c), EC 3.1.1.5
   H2O + 2-dodecanoyl-sn-glycerol 3-phosphate ⇌ 2 H+ + Glycerol-3-phosphate + ddca  (cytosol)
   Genes: 944562_._4_._peg_._1233

47. Lysophospholipase L1 (2-acylglycerophosphotidate, n-C12:0) (periplasm) (rxn08796_c), EC 3.1.1.5
   H2O + 1-dodecanoyl-sn-glycerol 3-phosphate ⇌ H+ + Glycerol-3-phosphate + ddca  (cytosol)
   Genes: 944562_._4_._peg_._1233

48. Lysophospholipase L2 (2-acylglycerophosphotidate, n-C18:1) (rxn08823_c), EC 3.1.1.5
   H2O + 2-octadec-11-enoyl-sn-glycerol 3-phosphate ⇌ 2 H+ + Glycerol-3-phosphate + octadecenoate  (cytosol)
   Genes: 944562_._4_._peg_._1233

49. Lysophospholipase L1 (2-acylglycerophosphotidate, n-C18:1) (periplasm) (rxn08802_c), EC 3.1.1.5
   H2O + 1-octadec-11-enoyl-sn-glycerol 3-phosphate ⇌ 2 H+ + Glycerol-3-phosphate + octadecenoate  (cytosol)
   Genes: 944562_._4_._peg_._1233

50. anteisopentadecanoyl-CDPdiacylglycerol:sn-glycerol-3-phosphate 3-phosphatidyltransferase (rxn10263_c), EC 2.7.8.5
   Glycerol-3-phosphate + CDP-1,2-dianteisopentadecanoylglycerol ⇌ CMP + Dianteisopentadecanoylphosphatidylglycerophosphate  (cytosol)
   Genes: 944562_._4_._peg_._276

51. Lysophospholipase L1 (2-acylglycerophosphotidate, n-C16:0) (periplasm) (rxn08799_c), EC 3.1.1.5
   H2O + 1-hexadecanoyl-sn-glycerol 3-phosphate ⇌ 2 H+ + Glycerol-3-phosphate + Palmitate  (cytosol)
   Genes: 944562_._4_._peg_._1233

52. Phosphatidylglycerol synthase (n-C16:0) (rxn09111_c), EC 2.7.8.5
   Glycerol-3-phosphate + CDP-1,2-dihexadecanoylglycerol ⇌ CMP + Phosphatidylglycerophosphate dihexadecanoyl  (cytosol)
   Genes: 944562_._4_._peg_._276

53. Phosphatidylglycerol synthase (n-C18:1) (rxn09114_c), EC 2.7.8.5
   Glycerol-3-phosphate + CDP-1,2-dioctadec-11-enoylglycerol ⇌ CMP + Phosphatidylglycerophosphate dioctadec-11-enoyl  (cytosol)
   Genes: 944562_._4_._peg_._276

54. Lysophospholipase L2 (2-acylglycerophosphotidate, n-C18:0) (rxn08822_c), EC 3.1.1.5
   H2O + 2-octadecanoyl-sn-glycerol 3-phosphate ⇌ 2 H+ + Glycerol-3-phosphate + ocdca  (cytosol)
   Genes: 944562_._4_._peg_._1233

55. Lysophospholipase L1 (2-acylglycerophosphotidate, n-C18:0) (periplasm) (rxn08801_c), EC 3.1.1.5
   H2O + 1-octadecanoyl-sn-glycerol 3-phosphate ⇌ H+ + Glycerol-3-phosphate + ocdca  (cytosol)
   Genes: 944562_._4_._peg_._1233

56. isohexadecanoyl-CDPdiacylglycerol:sn-glycerol-3-phosphate 3-phosphatidyltransferase (rxn10264_c), EC 2.7.8.5
   Glycerol-3-phosphate + CDP-1,2-diisohexadecanoylglycerol ⇌ CMP + Diisohexadecanoylphosphatidylglycerophosphate  (cytosol)
   Genes: 944562_._4_._peg_._276

57. Lysophospholipase L2 (2-acylglycerophosphotidate, n-C16:1) (rxn08821_c), EC 3.1.1.5
   H2O + 2-hexadec-9-enoyl-sn-glycerol 3-phosphate ⇌ 2 H+ + Glycerol-3-phosphate + hexadecenoate  (cytosol)
   Genes: 944562_._4_._peg_._1233

58. Phosphatidylglycerol synthase (n-C18:0) (rxn09113_c), EC 2.7.8.5
   Glycerol-3-phosphate + CDP-1,2-dioctadecanoylglycerol ⇌ CMP + Phosphatidylglycerophosphate dioctadecanoyl  (cytosol)
   Genes: 944562_._4_._peg_._276

59. Lysophospholipase L2 (2-acylglycerophosphotidate, n-C16:0) (rxn08820_c), EC 3.1.1.5
   H2O + 2-hexadecanoyl-sn-glycerol 3-phosphate ⇌ 2 H+ + Glycerol-3-phosphate + Palmitate  (cytosol)
   Genes: 944562_._4_._peg_._1233

60. Phosphatidylglycerol synthase (n-C14:1) (rxn09110_c), EC 2.7.8.5
   Glycerol-3-phosphate + CDP-1,2-ditetradec-7-enoylglycerol ⇌ CMP + Phosphatidylglycerophosphate ditetradec-7-enoyl  (cytosol)
   Genes: 944562_._4_._peg_._276

61. Lysophospholipase L2 (2-acylglycerophosphotidate, n-C14:0) (rxn08818_c), EC 3.1.1.5
   H2O + 2-tetradecanoyl-sn-glycerol 3-phosphate ⇌ 2 H+ + Glycerol-3-phosphate + Myristic acid  (cytosol)
   Genes: 944562_._4_._peg_._1233

62. Phosphatidylglycerol synthase (n-C14:0) (rxn09109_c), EC 2.7.8.5
   Glycerol-3-phosphate + CDP-1,2-ditetradecanoylglycerol ⇌ CMP + Phosphatidylglycerophosphate ditetradecanoyl  (cytosol)
   Genes: 944562_._4_._peg_._276

63. isoheptadecanoyl-CDPdiacylglycerol:sn-glycerol-3-phosphate 3-phosphatidyltransferase (rxn10259_c), EC 2.7.8.5
   Glycerol-3-phosphate + CDP-1,2-diisoheptadecanoylglycerol ⇌ CMP + Diisoheptadecanoylphosphatidylglycerophosphate  (cytosol)
   Genes: 944562_._4_._peg_._276

64. isoheptadecanoyl-Phosphatidylglycerophosphate phosphohydrolase (rxn10265_c), EC 3.1.3.27
   H2O + Diisoheptadecanoylphosphatidylglycerophosphate → Phosphate + H+ + Diisoheptadecanoylphosphatidylglycerol  (cytosol)

65. isoheptadecanoyl-cardiolipin synthase (rxn10337_c)
   2 Diisoheptadecanoylphosphatidylglycerol → Glycerol + Isoheptadecanoylcardiolipin (B. subtilis)  (cytosol)

66. Lysophospholipase L1 (2-acylglycerophosphotidate, n-C16:1) (periplasm) (rxn08800_c), EC 3.1.1.5
   H2O + 1-hexadec-9-enoyl-sn-glycerol 3-phosphate ⇌ 2 H+ + Glycerol-3-phosphate + hexadecenoate  (cytosol)
   Genes: 944562_._4_._peg_._1233

67. isotetradecanoyl-CDPdiacylglycerol:sn-glycerol-3-phosphate 3-phosphatidyltransferase (rxn10261_c), EC 2.7.8.5
   Glycerol-3-phosphate + CDP-1,2-diisotetradecanoylglycerol ⇌ CMP + Diisotetradecanoylphosphatidylglycerophosphate  (cytosol)
   Genes: 944562_._4_._peg_._276

68. Lysophospholipase L1 (2-acylglycerophosphotidate, n-C14:0) (periplasm) (rxn08797_c), EC 3.1.1.5
   H2O + 1-tetradecanoyl-sn-glycerol 3-phosphate ⇌ H+ + Glycerol-3-phosphate + Myristic acid  (cytosol)
   Genes: 944562_._4_._peg_._1233

69. Phosphatidylglycerol synthase (n-C12:0) (rxn09108_c), EC 2.7.8.5
   Glycerol-3-phosphate + CDP-1,2-didodecanoylglycerol ⇌ CMP + Phosphatidylglycerophosphate didodecanoyl  (cytosol)
   Genes: 944562_._4_._peg_._276

70. Phosphatidylglycerol synthase (n-C16:1) (rxn09112_c), EC 2.7.8.5
   Glycerol-3-phosphate + CDP-1,2-dihexadec-9-enoylglycerol ⇌ CMP + Phosphatidylglycerophosphate dihexadec-9-enoyl  (cytosol)
   Genes: 944562_._4_._peg_._276

71. isoheptadecanoyl-glycerol-3-phosphate O-acyltransferase (rxn10205_c), EC 2.3.1.15
   Glycerol-3-phosphate + fa11coa → CoA + 1-isoheptadecanoyl-sn-glycerol 3-phosphate  (cytosol)

72. isoheptadecanoyl-1-acylglycerol-3-phosphate O-acyltransferase (rxn10214_c), EC 2.3.1.51
   fa11coa + 1-isoheptadecanoyl-sn-glycerol 3-phosphate → CoA + H+ + 1,2-diisoheptadecanoyl-sn-glycerol 3-phosphate  (cytosol)

73. isoheptadecanoyl-Diacylglycerol kinase (rxn10253_c), EC 2.7.1.107
   ATP + 1,2-Diisoheptadecanoyl-sn-glycerol ⇌ ADP + 1,2-diisoheptadecanoyl-sn-glycerol 3-phosphate  (cytosol)
   Genes: 944562_._4_._peg_._718

74. isoheptadecanoyl-phosphatidate cytidylyltransferase (rxn10220_c), EC 2.7.7.41
   CTP + 1,2-diisoheptadecanoyl-sn-glycerol 3-phosphate ⇌ PPi + H+ + CDP-1,2-diisoheptadecanoylglycerol  (cytosol)
   Genes: 944562_._4_._peg_._650

75. isoheptadecanoyl-CDPdiacylglycerol-serine O-phosphatidyltransferase (rxn10226_c), EC 2.7.8.8
   L-Serine + CDP-1,2-diisoheptadecanoylglycerol → CMP + 2 H+ + Diisoheptadecanoylphosphatidylserine  (cytosol)

76. isoheptadecanoyl-phosphatidylserine decarboxylase (rxn10232_c), EC 4.1.1.65
   2 H+ + Diisoheptadecanoylphosphatidylserine → CO2 + Diisoheptadecanoylphosphatidylethanolamine  (cytosol)

77. Lysophospholipase L2 (2-acylglycerophosphoethanolamine, n-C14:0) (rxn08839_c), EC 3.1.1.5
   H2O + 2-Acyl-sn-glycero-3-phosphoethanolamine tetradecanoyl ⇌ H+ + Glycerophosphoethanolamine + Myristic acid  (cytosol)
   Genes: 944562_._4_._peg_._1233

78. Lysophospholipase L1 (2-acylglycerophosphoethanolamine, n-C16:1) (periplasm) (rxn08807_c), EC 3.1.1.5
   H2O + 1-Acyl-sn-glycero-3-phosphoethanolamine hexadec-9-enoyl ⇌ H+ + Glycerophosphoethanolamine + hexadecenoate  (cytosol)
   Genes: 944562_._4_._peg_._1233

79. Lysophospholipase L2 (2-acylglycerophosphoethanolamine, n-C12:0) (rxn08838_c), EC 3.1.1.5
   H2O + 2-Acyl-sn-glycero-3-phosphoethanolamine dodecanoyl ⇌ H+ + Glycerophosphoethanolamine + ddca  (cytosol)
   Genes: 944562_._4_._peg_._1233

80. Lysophospholipase L1 (2-acylglycerophosphoethanolamine, n-C18:1) (periplasm) (rxn08809_c), EC 3.1.1.5
   H2O + L-2-Lysophosphatidylethanolamine ⇌ H+ + Glycerophosphoethanolamine + octadecenoate  (cytosol)
   Genes: 944562_._4_._peg_._1233

81. Lysophospholipase L2 (2-acylglycerophosphoethanolamine, n-C16:0) (rxn08841_c), EC 3.1.1.5
   H2O + 2-Acyl-sn-glycero-3-phosphoethanolamine (n-C16:0) ⇌ H+ + Palmitate + Glycerophosphoethanolamine  (cytosol)
   Genes: 944562_._4_._peg_._1233

82. Lysophospholipase L1 (2-acylglycerophosphoglycerol, n-C16:0) (periplasm) (rxn08813_c), EC 3.1.1.5
   H2O + 1-Acyl-sn-glycero-3-phosphoglycerol hexadecanoyl ⇌ H+ + Palmitate + Glycerophosphoglycerol  (cytosol)
   Genes: 944562_._4_._peg_._1233

83. Lysophospholipase L2 (2-acylglycerophosphoglycerol, n-C16:0) (rxn08848_c), EC 3.1.1.5
   H2O + 2-Acyl-sn-glycero-3-phosphoglycerol hexadecanoyl ⇌ H+ + Palmitate + Glycerophosphoglycerol  (cytosol)
   Genes: 944562_._4_._peg_._1233

84. Lysophospholipase L1 (2-acylglycerophosphoethanolamine, n-C16:0) (periplasm) (rxn08806_c), EC 3.1.1.5
   H2O + 1-Acyl-sn-glycero-3-phosphoethanolamine hexadecanoyl ⇌ H+ + Palmitate + Glycerophosphoethanolamine  (cytosol)
   Genes: 944562_._4_._peg_._1233

85. Lysophospholipase L2 (2-acylglycerophosphoethanolamine, n-C18:1) (rxn08844_c), EC 3.1.1.5
   H2O + 2-Acyl-sn-glycero-3-phosphoethanolamine octadec-11-enoyl ⇌ H+ + Glycerophosphoethanolamine + octadecenoate  (cytosol)
   Genes: 944562_._4_._peg_._1233

86. Lysophospholipase L2 (2-acylglycerophosphoethanolamine, n-C18:0) (rxn08843_c), EC 3.1.1.5
   H2O + 2-Acyl-sn-glycero-3-phosphoethanolamine (n-C18:0) ⇌ H+ + Glycerophosphoethanolamine + ocdca  (cytosol)
   Genes: 944562_._4_._peg_._1233

87. Lysophospholipase L1 (2-acylglycerophosphoethanolamine, n-C14:0) (periplasm) (rxn08804_c), EC 3.1.1.5
   H2O + 1-Acyl-sn-glycero-3-phosphoethanolamine tetradecanoyl ⇌ H+ + Glycerophosphoethanolamine + Myristic acid  (cytosol)
   Genes: 944562_._4_._peg_._1233

88. Lysophospholipase L1 (2-acylglycerophosphoethanolamine, n-C12:0) (periplasm) (rxn08803_c), EC 3.1.1.5
   H2O + 1-Acyl-sn-glycero-3-phosphoethanolamine dodecanoyl ⇌ H+ + Glycerophosphoethanolamine + ddca  (cytosol)
   Genes: 944562_._4_._peg_._1233

89. Lysophospholipase L1 (2-acylglycerophosphoethanolamine, n-C14:1) (periplasm) (rxn08805_c), EC 3.1.1.5
   H2O + 1-Acyl-sn-glycero-3-phosphoethanolamine tetradec-7-enoyl ⇌ H+ + Glycerophosphoethanolamine + tetradecenoate  (cytosol)
   Genes: 944562_._4_._peg_._1233

90. Lysophospholipase L2 (2-acylglycerophosphoethanolamine, n-C16:1) (rxn08842_c), EC 3.1.1.5
   H2O + 2-Acyl-sn-glycero-3-phosphoethanolamine hexadec-9-enoyl ⇌ H+ + Glycerophosphoethanolamine + hexadecenoate  (cytosol)
   Genes: 944562_._4_._peg_._1233

91. Lysophospholipase L1 (2-acylglycerophosphoglycerol, n-C16:1) (periplasm) (rxn08814_c), EC 3.1.1.5
   H2O + 1-Acyl-sn-glycero-3-phosphoglycerol hexadec-9-enoyl ⇌ H+ + Glycerophosphoglycerol + hexadecenoate  (cytosol)
   Genes: 944562_._4_._peg_._1233

92. Lysophospholipase L2 (2-acylglycerophosphoglycerol, n-C12:0) (rxn08845_c), EC 3.1.1.5
   H2O + 2-Acyl-sn-glycero-3-phosphoglycerol dodecanoyl ⇌ H+ + ddca + Glycerophosphoglycerol  (cytosol)
   Genes: 944562_._4_._peg_._1233

93. Lysophospholipase L1 (2-acylglycerophosphoglycerol, n-C12:0) (periplasm) (rxn08810_c), EC 3.1.1.5
   H2O + 1-Acyl-sn-glycero-3-phosphoglycerol dodecanoyl ⇌ H+ + ddca + Glycerophosphoglycerol  (cytosol)
   Genes: 944562_._4_._peg_._1233

94. Lysophospholipase L1 (2-acylglycerophosphoglycerol, n-C18:0) (periplasm) (rxn08815_c), EC 3.1.1.5
   H2O + 1-Acyl-sn-glycero-3-phosphoglycerol octadecanoyl ⇌ H+ + ocdca + Glycerophosphoglycerol  (cytosol)
   Genes: 944562_._4_._peg_._1233

95. Lysophospholipase L2 (2-acylglycerophosphoglycerol, n-C18:0) (rxn08850_c), EC 3.1.1.5
   H2O + 2-Acyl-sn-glycero-3-phosphoglycerol octadecanoyl ⇌ H+ + ocdca + Glycerophosphoglycerol  (cytosol)
   Genes: 944562_._4_._peg_._1233

96. Phospholipase A1 (phosphatidylethanolamine, n-C18:0) (periplasm) (rxn09135_c), EC 3.1.1.32
   H+ + ocdca + 2-Acyl-sn-glycero-3-phosphoethanolamine (n-C18:0) → H2O + phosphatidylethanolamine dioctadecanoyl  (cytosol)

97. Phospholipase A1 (phosphatidate, n-C18:0) (periplasm) (rxn09128_c), EC 3.1.1.32
   H+ + ocdca + 2-octadecanoyl-sn-glycerol 3-phosphate → H2O + 1,2-dioctadecanoyl-sn-glycerol 3-phosphate  (cytosol)

98. CDP-diacylglycerol synthetase (n-C18:0) (rxn08311_c), EC 2.7.7.41
   CTP + 1,2-dioctadecanoyl-sn-glycerol 3-phosphate ⇌ PPi + H+ + CDP-1,2-dioctadecanoylglycerol  (cytosol)
   Genes: 944562_._4_._peg_._650

99. diacylglycerol kinase (n-C18:0) (rxn08299_c), EC 2.7.1.107
   ATP + 1,2-Diacyl-sn-glycerol dioctadecanoyl ⇌ ADP + 1,2-dioctadecanoyl-sn-glycerol 3-phosphate  (cytosol)
   Genes: 944562_._4_._peg_._718

100. Phospholipase A1 (phosphatidylglycerol, n-C18:0) (periplasm) (rxn09142_c), EC 3.1.1.32
   H+ + ocdca + 2-Acyl-sn-glycero-3-phosphoglycerol octadecanoyl → H2O + Phosphatidylglycerol dioctadecanoyl  (cytosol)

101. stearoyl-cardiolipin synthase (rxn10336_c)
   2 Phosphatidylglycerol dioctadecanoyl → Glycerol + Stearoylcardiolipin (B. subtilis)  (cytosol)

102. Lysophospholipase L1 (2-acylglycerophosphoglycerol, n-C14:1) (periplasm) (rxn08812_c), EC 3.1.1.5
   H2O + 1-Acyl-sn-glycero-3-phosphoglycerol tetradec-7-enoyl ⇌ H+ + Glycerophosphoglycerol + tetradecenoate  (cytosol)
   Genes: 944562_._4_._peg_._1233

103. Lysophospholipase L2 (2-acylglycerophosphoglycerol, n-C14:0) (rxn08846_c), EC 3.1.1.5
   H2O + 2-Acyl-sn-glycero-3-phosphoglycerol tetradecanoyl ⇌ H+ + Glycerophosphoglycerol + Myristic acid  (cytosol)
   Genes: 944562_._4_._peg_._1233

104. Lysophospholipase L2 (2-acylglycerophosphoglycerol, n-C18:1) (rxn08851_c), EC 3.1.1.5
   H2O + 2-Acyl-sn-glycero-3-phosphoglycerol octadec-11-enoyl ⇌ H+ + Glycerophosphoglycerol + octadecenoate  (cytosol)
   Genes: 944562_._4_._peg_._1233

105. Lysophospholipase L1 (2-acylglycerophosphoglycerol, n-C14:0) (periplasm) (rxn08811_c), EC 3.1.1.5
   H2O + 1-Acyl-sn-glycero-3-phosphoglycerol tetradecanoyl ⇌ H+ + Glycerophosphoglycerol + Myristic acid  (cytosol)
   Genes: 944562_._4_._peg_._1233

106. Lysophospholipase L1 (2-acylglycerophosphoglycerol, n-C18:1) (periplasm) (rxn08816_c), EC 3.1.1.5
   H2O + 1-Acyl-sn-glycero-3-phosphoglycerol octadec-11-enoyl ⇌ H+ + Glycerophosphoglycerol + octadecenoate  (cytosol)
   Genes: 944562_._4_._peg_._1233

107. Lysophospholipase L2 (2-acylglycerophosphoglycerol, n-C16:1) (rxn08849_c), EC 3.1.1.5
   H2O + 2-Acyl-sn-glycero-3-phosphoglycerol hexadec-9-enoyl ⇌ H+ + Glycerophosphoglycerol + hexadecenoate  (cytosol)
   Genes: 944562_._4_._peg_._1233

108. anteisoheptadecanoyl-CDPdiacylglycerol-serine O-phosphatidyltransferase (rxn10227_c), EC 2.7.8.8
   L-Serine + CDP-1,2-dianteisoheptadecanoylglycerol → CMP + 2 H+ + Dianteisoheptadecanoylphosphatidylserine  (cytosol)

109. anteisoheptadecanoyl-phosphatidylserine decarboxylase (rxn10233_c), EC 4.1.1.65
   2 H+ + Dianteisoheptadecanoylphosphatidylserine → CO2 + Dianteisoheptadecanoylphosphatidylethanolamine  (cytosol)

110. 12-methyl-tetra-decanoyl-ACP:[acyl-carrier-protein] transferase (rxn05451_c), EC 2.3.1.0
   CoA + 2 H+ + 12-methyl-tetra-decanoyl-ACP ⇌ fa4coa + ACP  (cytosol)
   Genes: 944562_._4_._peg_._1609

111. 12-methyl-tridecanoyl-ACP:[acyl-carrier-protein] transferase (rxn05455_c), EC 2.3.1.0
   CoA + 2 H+ + 12-methyl-tridecanoyl-ACP ⇌ fa1coa + ACP  (cytosol)
   Genes: 944562_._4_._peg_._1609

112. 15-methyl-hexa-decanoyl-ACP:[acyl-carrier-protein] transferase (rxn05454_c), EC 2.3.1.0
   CoA + 2 H+ + 15-methyl-hexa-decanoyl-ACP ⇌ fa11coa + ACP  (cytosol)
   Genes: 944562_._4_._peg_._1609

113. 14-methyl-pentadecanoyl-ACP:[acyl-carrier-protein] transferase (rxn05456_c), EC 2.3.1.0
   CoA + 2 H+ + 14-methyl-pentadecanoyl-ACP ⇌ fa6coa + ACP  (cytosol)
   Genes: 944562_._4_._peg_._1609

114. 3-methylbutanoyl-CoA:[acyl-carrier-protein] transferase (rxn05383_c), EC 2.3.1.0
   Isovaleryl-CoA + ACP ⇌ CoA + H+ + isovaleryl-ACP  (cytosol)
   Genes: 944562_._4_._peg_._1609

115. 3-methylbutanoyl-ACP:malonyl-[acyl-carrier-protein] C-acyltransferase (decarboxylating) (rxn05384_c), EC 2.3.1.0
   Malonyl-acyl-carrierprotein- + isovaleryl-ACP → CO2 + ACP + 5-methyl-3-oxo-hexanoyl-ACP  (cytosol)
   Genes: 944562_._4_._peg_._1607 and 944562_._4_._peg_._1611

116. 5-methyl-3-oxo-hexanoyl-ACP:NADP+ oxidoreductase (rxn05385_c), EC 1.1.1.0
   NADPH + H+ + 5-methyl-3-oxo-hexanoyl-ACP → NADP + 5-methyl-3-hydroxy-hexanoyl-ACP  (cytosol)

117. 5-methyl-3-hydroxy-hexanoyl-ACP hydro-lyase (rxn05386_c), EC 4.2.1.0
   5-methyl-3-hydroxy-hexanoyl-ACP → H2O + 5-methyl-trans-hex-2-enoyl-ACP  (cytosol)

118. 5-methyl-trans-hex-2-enoyl-ACP:NAD+ oxidoreductase (A-specific) (rxn05439_c), EC 1.3.1.0
   NADH + H+ + 5-methyl-trans-hex-2-enoyl-ACP → NAD + 5-methyl-hexanoyl-ACP  (cytosol)
   Genes: 944562_._4_._peg_._1601

119. 5-methyl-hexanoyl-ACP:malonyl-[acyl-carrier-protein] C-acyltransferase (decarboxylating) (rxn05388_c), EC 2.3.1.0
   Malonyl-acyl-carrierprotein- + 5-methyl-hexanoyl-ACP → CO2 + ACP + 7-methyl-3-oxo-octanoyl-ACP  (cytosol)
   Genes: 944562_._4_._peg_._1607 and 944562_._4_._peg_._1611

120. 7-methyl-3-oxo-octanoyl-ACP:NADP+ oxidoreductase (rxn05389_c), EC 1.1.1.0
   NADPH + H+ + 7-methyl-3-oxo-octanoyl-ACP → NADP + 7-methyl-3-hydroxy-octanoyl-ACP  (cytosol)

121. 7-methyl-3-hydroxy-octanoyl-ACP hydro-lyase (rxn05390_c), EC 4.2.1.0
   7-methyl-3-hydroxy-octanoyl-ACP → H2O + 7-methyl-trans-oct-2-enoyl-ACP  (cytosol)

122. 7-methyl-trans-oct-2-enoyl-ACP:NAD+ oxidoreductase (A-specific) (rxn05440_c), EC 1.3.1.0
   NADH + H+ + 7-methyl-trans-oct-2-enoyl-ACP → NAD + 7-methyl-octanoyl-ACP  (cytosol)
   Genes: 944562_._4_._peg_._1601

123. 7-methyl-octanoyl-ACP:malonyl-[acyl-carrier-protein] C-acyltransferase (decarboxylating) (rxn05392_c), EC 2.3.1.0
   Malonyl-acyl-carrierprotein- + 7-methyl-octanoyl-ACP → CO2 + ACP + 9-methyl-3-oxo-decanoyl-ACP  (cytosol)
   Genes: 944562_._4_._peg_._1607 and 944562_._4_._peg_._1611

124. 9-methyl-3-oxo-decanoyl-ACP:NADP+ oxidoreductase (rxn05393_c), EC 1.1.1.0
   NADPH + H+ + 9-methyl-3-oxo-decanoyl-ACP → NADP + 9-methyl-3-hydroxy-decanoyl-ACP  (cytosol)

125. 9-methyl-3-hydroxy-decanoyl-ACP hydro-lyase (rxn05394_c), EC 4.2.1.0
   9-methyl-3-hydroxy-decanoyl-ACP → H2O + 9-methyl-trans-dec-2-enoyl-ACP  (cytosol)

126. 9-methyl-trans-dec-2-enoyl-ACP:NAD+ oxidoreductase (A-specific) (rxn05441_c), EC 1.3.1.0
   NADH + H+ + 9-methyl-trans-dec-2-enoyl-ACP → NAD + 9-methyl-decanoyl-ACP  (cytosol)
   Genes: 944562_._4_._peg_._1601

127. 9-methyl-decanoyl-ACP:malonyl-[acyl-carrier-protein] C-acyltransferase (decarboxylating) (rxn05396_c), EC 2.3.1.0
   Malonyl-acyl-carrierprotein- + 9-methyl-decanoyl-ACP → CO2 + ACP + 11-methyl-3-oxo-dodecanoyl-ACP  (cytosol)
   Genes: 944562_._4_._peg_._1607 and 944562_._4_._peg_._1611

128. 11-methyl-3-oxo-dodecanoyl-ACP:NADP+ oxidoreductase (rxn05397_c), EC 1.1.1.0
   NADPH + H+ + 11-methyl-3-oxo-dodecanoyl-ACP → NADP + 11-methyl-3-hydroxy-dodecanoyl-ACP  (cytosol)

129. 11-methyl-3-hydroxy-dodecanoyl-ACP hydro-lyase (rxn05398_c), EC 4.2.1.0
   11-methyl-3-hydroxy-dodecanoyl-ACP → H2O + 11-methyl-trans-dodec-2-enoyl-ACP  (cytosol)

130. 11-methyl-trans-dodec-2-enoyl-ACP:NAD+ oxidoreductase (A-specific) (rxn05442_c), EC 1.3.1.0
   NADH + H+ + 11-methyl-trans-dodec-2-enoyl-ACP → NAD + 11-methyl-dodecanoyl-ACP  (cytosol)
   Genes: 944562_._4_._peg_._1601

131. 11-methyl-dodecanoyl-ACP:malonyl-[acyl-carrier-protein] C-acyltransferase (decarboxylating) (rxn05400_c), EC 2.3.1.0
   Malonyl-acyl-carrierprotein- + 11-methyl-dodecanoyl-ACP → CO2 + ACP + 13-methyl-3-oxo-tetra-decanoyl-ACP  (cytosol)
   Genes: 944562_._4_._peg_._1607 and 944562_._4_._peg_._1611

132. 13-methyl-3-oxo-tetra-decanoyl-ACP:NADP+ oxidoreductase (rxn05401_c), EC 1.1.1.0
   NADPH + H+ + 13-methyl-3-oxo-tetra-decanoyl-ACP → NADP + 13-methyl-3-hydroxy-tetra-decanoyl-ACP  (cytosol)

133. 13-methyl-3-hydroxy-tetra-decanoyl-ACP hydro-lyase (rxn05402_c), EC 4.2.1.0
   13-methyl-3-hydroxy-tetra-decanoyl-ACP → H2O + 13-methyl-trans-tetra-dec-2-enoyl-ACP  (cytosol)

134. 13-methyl-trans-tetra-dec-2-enoyl-ACP:NAD+ oxidoreductase (A-specific) (rxn05443_c), EC 1.3.1.0
   NADH + H+ + 13-methyl-trans-tetra-dec-2-enoyl-ACP → NAD + 13-methyl-tetra-decanoyl-ACP  (cytosol)
   Genes: 944562_._4_._peg_._1601

135. 13-methyl-tetra-decanoyl-ACP:malonyl-[acyl-carrier-protein] C-acyltransferase (decarboxylating) (rxn05404_c), EC 2.3.1.0
   Malonyl-acyl-carrierprotein- + 13-methyl-tetra-decanoyl-ACP → CO2 + ACP + 15-methyl-3-oxo-hexa-decanoyl-ACP  (cytosol)
   Genes: 944562_._4_._peg_._1607 and 944562_._4_._peg_._1611

136. 15-methyl-3-oxo-hexa-decanoyl-ACP:NADP+ oxidoreductase (rxn05405_c), EC 1.1.1.0
   NADPH + H+ + 15-methyl-3-oxo-hexa-decanoyl-ACP → NADP + 15-methyl-3-hydroxy-hexa-decanoyl-ACP  (cytosol)

137. 15-methyl-3-hydroxy-hexa-decanoyl-ACP hydro-lyase (rxn05406_c), EC 4.2.1.0
   15-methyl-3-hydroxy-hexa-decanoyl-ACP → H2O + 15-methyl-trans-hexa-dec-2-enoyl-ACP  (cytosol)

138. 15-methyl-trans-hexa-dec-2-enoyl-ACP:NAD+ oxidoreductase (A-specific) (rxn05444_c), EC 1.3.1.0
   NADH + H+ + 15-methyl-trans-hexa-dec-2-enoyl-ACP → NAD + 15-methyl-hexa-decanoyl-ACP  (cytosol)
   Genes: 944562_._4_._peg_._1601

139. 4-methyl-3-oxo-hexanoyl-ACP:NADP+ oxidoreductase (rxn05360_c), EC 1.1.1.0
   NADPH + H+ + 4-methyl-3-oxo-hexanoyl-ACP → NADP + 4-methyl-3-hydroxy-hexanoyl-ACP  (cytosol)

140. 4-methyl-3-hydroxy-hexanoyl-ACP hydro-lyase (rxn05361_c), EC 4.2.1.0
   4-methyl-3-hydroxy-hexanoyl-ACP → H2O + 4-methyl-trans-hex-2-enoyl-ACP  (cytosol)

141. 4-methyl-trans-hex-2-enoyl-ACP:NAD+ oxidoreductase (A-specific) (rxn05433_c), EC 1.3.1.0
   NADH + H+ + 4-methyl-trans-hex-2-enoyl-ACP → NAD + 4-methyl-hexanoyl-ACP  (cytosol)
   Genes: 944562_._4_._peg_._1601

142. 4-methyl-hexanoyl-ACP:malonyl-[acyl-carrier-protein] C-acyltransferase (decarboxylating) (rxn05363_c), EC 2.3.1.0
   Malonyl-acyl-carrierprotein- + 4-methyl-hexanoyl-ACP → CO2 + ACP + 6-methyl-3-oxo-octanoyl-ACP  (cytosol)
   Genes: 944562_._4_._peg_._1607 and 944562_._4_._peg_._1611

143. 6-methyl-3-oxo-octanoyl-ACP:NADP+ oxidoreductase (rxn05364_c), EC 1.1.1.0
   NADPH + H+ + 6-methyl-3-oxo-octanoyl-ACP → NADP + 6-methyl-3-hydroxy-octanoyl-ACP  (cytosol)

144. 6-methyl-3-hydroxy-octanoyl-ACP hydro-lyase (rxn05365_c), EC 4.2.1.0
   6-methyl-3-hydroxy-octanoyl-ACP → H2O + 6-methyl-trans-oct-2-enoyl-ACP  (cytosol)

145. 6-methyl-trans-oct-2-enoyl-ACP:NAD+ oxidoreductase (A-specific) (rxn05434_c), EC 1.3.1.0
   NADH + H+ + 6-methyl-trans-oct-2-enoyl-ACP → NAD + 6-methyl-octanoyl-ACP  (cytosol)
   Genes: 944562_._4_._peg_._1601

146. 6-methyl-octanoyl-ACP:malonyl-[acyl-carrier-protein] C-acyltransferase (decarboxylating) (rxn05367_c), EC 2.3.1.0
   Malonyl-acyl-carrierprotein- + 6-methyl-octanoyl-ACP → CO2 + ACP + 8-methyl-3-oxo-decanoyl-ACP  (cytosol)
   Genes: 944562_._4_._peg_._1607 and 944562_._4_._peg_._1611

147. 8-methyl-3-oxo-decanoyl-ACP:NADP+ oxidoreductase (rxn05368_c), EC 1.1.1.0
   NADPH + H+ + 8-methyl-3-oxo-decanoyl-ACP → NADP + 8-methyl-3-hydroxy-decanoyl-ACP  (cytosol)

148. 8-methyl-3-hydroxy-decanoyl-ACP hydro-lyase (rxn05369_c), EC 4.2.1.0
   8-methyl-3-hydroxy-decanoyl-ACP → H2O + 8-methyl-trans-dec-2-enoyl-ACP  (cytosol)

149. 8-methyl-trans-dec-2-enoyl-ACP:NAD+ oxidoreductase (A-specific) (rxn05435_c), EC 1.3.1.0
   NADH + H+ + 8-methyl-trans-dec-2-enoyl-ACP → NAD + 8-methyl-decanoyl-ACP  (cytosol)
   Genes: 944562_._4_._peg_._1601

150. 8-methyl-decanoyl-ACP:malonyl-[acyl-carrier-protein] C-acyltransferase (decarboxylating) (rxn05371_c), EC 2.3.1.0
   Malonyl-acyl-carrierprotein- + 8-methyl-decanoyl-ACP → CO2 + ACP + 10-methyl-3-oxo-dodecanoyl-ACP  (cytosol)
   Genes: 944562_._4_._peg_._1607 and 944562_._4_._peg_._1611

151. 10-methyl-3-oxo-dodecanoyl-ACP:NADP+ oxidoreductase (rxn05372_c), EC 1.1.1.0
   NADPH + H+ + 10-methyl-3-oxo-dodecanoyl-ACP → NADP + 10-methyl-3-hydroxy-dodecanoyl-ACP  (cytosol)

152. 10-methyl-3-hydroxy-dodecanoyl-ACP hydro-lyase (rxn05373_c), EC 4.2.1.0
   10-methyl-3-hydroxy-dodecanoyl-ACP → H2O + 10-methyl-trans-dodec-2-enoyl-ACP  (cytosol)

153. 10-methyl-trans-dodec-2-enoyl-ACP:NAD+ oxidoreductase (A-specific) (rxn05436_c), EC 1.3.1.0
   NADH + H+ + 10-methyl-trans-dodec-2-enoyl-ACP → NAD + 10-methyl-dodecanoyl-ACP  (cytosol)
   Genes: 944562_._4_._peg_._1601

154. 10-methyl-dodecanoyl-ACP:malonyl-[acyl-carrier-protein] C-acyltransferase (decarboxylating) (rxn05375_c), EC 2.3.1.0
   Malonyl-acyl-carrierprotein- + 10-methyl-dodecanoyl-ACP → CO2 + ACP + 12-methyl-3-oxo-tetra-decanoyl-ACP  (cytosol)
   Genes: 944562_._4_._peg_._1607 and 944562_._4_._peg_._1611

155. 12-methyl-3-oxo-tetra-decanoyl-ACP:NADP+ oxidoreductase (rxn05376_c), EC 1.1.1.0
   NADPH + H+ + 12-methyl-3-oxo-tetra-decanoyl-ACP → NADP + 12-methyl-3-hydroxy-tetra-decanoyl-ACP  (cytosol)

156. 12-methyl-3-hydroxy-tetra-decanoyl-ACP hydro-lyase (rxn05377_c), EC 4.2.1.0
   12-methyl-3-hydroxy-tetra-decanoyl-ACP → H2O + 12-methyl-trans-tetra-dec-2-enoyl-ACP  (cytosol)